Chlorocyclohexane and chlorobenzene degradation in Mycobacterium colombiense CECT 3035
Subsystem of 1041522.3 (emmamglass/ProbioticsAndWomensHealth), a genome-scale metabolic model of Mycobacterium colombiense CECT 3035. It holds 16 reactions and 26 genes.
The model file names no subsystems; reactions are grouped by the subsystem or pathway that their identifiers have in BiGG, VMH, KEGG or MetaCyc, so a group may be only a fragment of its pathway.
Gene identifiers with a prefix, such as mchi:AN480_06515, appear to be sequence matches in KEGG and can belong to other species.

1. 4-carboxymethylenebut-2-en-4-olide lactonohydrolase (rxn38509_c), EC 3.1.1.45
   trans-4-Carboxymethylenebut-2-en-4-olide + H2O <=> Maleylacetate + H+  (cytosol)
   Genes: mchi:AN480_06515 or kal:KALB_5842 or mit:OCO_24360 or tpx:Turpa_0281 or mmal:CKJ54_16295

2. 4-Carboxymethylenebut-2-en-4-olide lactonohydrolase (rxn38059_c), EC 3.1.1.45
   4-Carboxymethylenebut-2-en-4-olide + H2O <=> H+ + Maleylacetate  (cytosol)
   Genes: mchi:AN480_06515 or kal:KALB_5842 or mit:OCO_24360 or tpx:Turpa_0281 or mmal:CKJ54_16295

3. 4-carboxymethylenebut-2-en-4-olide lactonohydrolase (rxn04650_c), EC 3.1.1.45
   2,5-Dichloro-carboxymethylenebut-2-en-4-olide + H2O => 2,5-Dichloro-4-oxohex-2-enedioate + H+  (cytosol)
   Genes: mchi:AN480_06515 or kal:KALB_5842 or mit:OCO_24360 or tpx:Turpa_0281 or mmal:CKJ54_16295

4. 2,3,5-trichlorodienelactone lactonohydrolase (rxn15998_c), EC 3.1.1.45
   2,3,5-Trichlorodienelactone + H2O => 2,3,5-Trichloromaleylacetate + H+  (cytosol)
   Genes: mchi:AN480_06515 or kal:KALB_5842 or mit:OCO_24360 or tpx:Turpa_0281 or mmal:CKJ54_16295

5. Protoanemonin lactonohydrolase (rxn03800_c), EC 3.1.1.45
   Protoanemonin + H2O <=> cis-Acetylacrylate + H+  (cytosol)
   Genes: mchi:AN480_06515 or kal:KALB_5842 or mit:OCO_24360 or tpx:Turpa_0281 or mmal:CKJ54_16295

6. beta-hexachlorocyclohexane halidohydrolase (rxn07484_c), EC 3.8.1.5
   beta-BHC + H2O <=> beta-2,3,4,5,6-Pentachlorocyclohexanol + H+ + Cl-  (cytosol)
   Genes: rhoz:GXP67_10580 or ome:OLMES_3894 or samy:DB32_007926 or mdx:BTO20_17135 or mav:MAV_0357 or mpa:MAP_2057 or mfj:MFLOJ_07610 or rhw:BFN03_15035

7. LINB2-RXN (rxn20041_c), EC 3.8.1.5
   2,4,5-Trichloro-2,5-cyclohexadiene-1-ol + H2O <=> Cl- + 2,5-Dichloro-2,5-cyclohexadiene-1,4-diol + H+  (cytosol)
   Genes: rhoz:GXP67_10580 or ome:OLMES_3894 or samy:DB32_007926 or mdx:BTO20_17135 or mav:MAV_0357 or mpa:MAP_2057 or mfj:MFLOJ_07610 or rhw:BFN03_15035

8. 1,3,4,6-Tetrachloro-1,4-cyclohexadiene chlorohydrolase (rxn20040_c), EC 3.8.1.5
   1,3,4,6-Tetrachloro-1,4-cyclohexadiene + H2O <=> H+ + Cl- + 2,4,5-Trichloro-2,5-cyclohexadiene-1-ol  (cytosol)
   Genes: rhoz:GXP67_10580 or ome:OLMES_3894 or samy:DB32_007926 or mdx:BTO20_17135 or mav:MAV_0357 or mpa:MAP_2057 or mfj:MFLOJ_07610 or rhw:BFN03_15035

9. beta-2,3,4,5,6-Pentachlorocyclohexanol halidohydrolase (rxn07485_c), EC 3.8.1.5
   H2O + beta-2,3,4,5,6-Pentachlorocyclohexanol <=> beta-2,3,5,6-Tetrachloro-1,4-cyclohexanediol + H+ + Cl-  (cytosol)
   Genes: rhoz:GXP67_10580 or ome:OLMES_3894 or samy:DB32_007926 or mdx:BTO20_17135 or mav:MAV_0357 or mpa:MAP_2057 or mfj:MFLOJ_07610 or rhw:BFN03_15035

10. Chloroacetic acid halidohydrolase (rxn03599_c), EC 3.8.1.2, 3.8.1.3
   H2O + Chloroacetic acid <=> H+ + Cl- + Glycolate  (cytosol)
   Genes: mmal:CKJ54_00640 or mll:B1R94_09535 or mmal:CKJ54_03115 or mff:MFFC18_14860 or actw:F7P10_23695 or nal:B005_5109 or lvs:LOKVESSMR4R_03778 or tom:BWR18_05760

11. LINA1-RXN (rxn20036_c), EC 4.5.1.-
   Benzene hexachloride <=> gamma-Pentachlorocyclohexene + H+ + Cl-  (cytosol)
   Genes: sphm:G432_20555

12. LINA2-RXN (rxn20037_c), EC 4.5.1.-
   gamma-Pentachlorocyclohexene <=> H+ + Cl- + 1,3,4,6-Tetrachloro-1,4-cyclohexadiene  (cytosol)
   Genes: sphm:G432_20555

13. rxn06912 (rxn06912_c), EC 1.14.11.-
   2,4-D + O2 + 2-Oxoglutarate => 2,4-Dichlorophenol + CO2 + Succinate + Glyoxalate  (cytosol)
   Genes: mpa:MAP_0238c or svc:STVA_09950

14. rxn03786 (rxn03786_c), EC 1.14.11.-
   2 4-CPA + O2 => 2 p-Chlorophenol + 2 Glyoxalate  (cytosol)
   Genes: mpa:MAP_0238c or svc:STVA_09950

15. Benzene-1,2,4-triol:oxygen 1,2-oxidoreductase (decyclizing) (rxn02745_c), EC 1.13.11.37
   Hydroxyquinol + O2 => 2 H+ + Maleylacetate  (cytosol)
   Genes: mshg:MSG_03203

16. rxn03706 (rxn03706_c), EC 1.13.11.2
   4-Chlorocatechol + O2 => 5-Chloro-2-hydroxymuconic semialdehyde + H+  (cytosol)
   Genes: pna:Pnap_0614

Genes: mchi:AN480_06515, kal:KALB_5842, mit:OCO_24360, tpx:Turpa_0281, mmal:CKJ54_16295, rhoz:GXP67_10580, ome:OLMES_3894, samy:DB32_007926, mdx:BTO20_17135, mav:MAV_0357, mpa:MAP_2057, mfj:MFLOJ_07610, rhw:BFN03_15035, mmal:CKJ54_00640, mll:B1R94_09535, mmal:CKJ54_03115, mff:MFFC18_14860, actw:F7P10_23695, nal:B005_5109, lvs:LOKVESSMR4R_03778, tom:BWR18_05760, sphm:G432_20555, mpa:MAP_0238c, svc:STVA_09950, mshg:MSG_03203, pna:Pnap_0614